A KEGG organism pathway
Organism: Brucella suis bv. 2 Bs364CITA (Prokaryotes > Bacteria > Alphaproteobacteria > Brucella)
Projected from a reference pathway through KEGG orthologs, so not all of it need apply to this organism.

[Reaction sequence 1 (genes listed for only part of it)]
Step 1: D-Glucose 1-phosphate => dTDP-glucose. Reaction R02328. No gene is listed for this step.
Step 2: dTDP-glucose => dTDP-4-oxo-6-deoxy-D-glucose. dTDP-glucose <=> dTDP-4-oxo-6-deoxy-D-glucose + H2O (R06513, EC 4.2.1.46). Catalysed by dTDP-glucose 4,6-dehydratase: BSSP2_II0805.
Step 3: dTDP-4-oxo-6-deoxy-D-glucose <=> dTDP-4-dehydro-beta-L-rhamnose (R06514, EC 5.1.3.13). Catalysed by dTDP-4-dehydrorhamnose 3,5-epimerase: rfbC (BSSP2_II0399).
Step 4: dTDP-4-dehydro-beta-L-rhamnose => dTDP-6-deoxy-beta-L-talose. Reaction R10190 or R02776. No gene is listed for this step.

The pathway described above: Polyketide sugar unit biosynthesis - Brucella suis bv. 2 Bs364CITA
KEGG pathway bsuc00523
Class: Metabolism > Metabolism of terpenoids and polyketides
